Ubiquinone and other terpenoid-quinone biosynthesis in Lachnospiraceae bacterium TF01-11 / [Clostridium] sp. CAG:122 (metagenomic species pangenome msp_0175)
Subsystem of Gut microbiome atlas model msp_0175, a genome-scale metabolic model of Lachnospiraceae bacterium TF01-11 / [Clostridium] sp. CAG:122 (metagenomic species pangenome msp_0175). It holds 12 reactions.
The model file names no subsystems; reactions are grouped by the subsystem or pathway that their identifiers have in BiGG, VMH, KEGG or MetaCyc, so a group may be only a fragment of its pathway.

1. L-Tyrosine:2-oxoglutarate aminotransferase (rxn00527), EC 2.6.1.1, 2.6.1.1, 2.6.1.9, 2.6.1.5, 2.6.1.57, 2.6.1.9
   2-Oxoglutarate + L-Tyrosine <-> L-Glutamate + p-hydroxyphenylpyruvate  (cytosol)

2. Chorismate hydroxymutase (rxn01258), EC 5.4.4.2, 5.4.99.6
   Chorismate <-> Isochorismate  (cytosol)

3. 2-succinyl-5-enolpyruvyl-6-hydroxy-3-cyclohexene-1-carboxylate (rxn11702), EC 2.2.1.9
   2-Oxoglutarate + H+ + Isochorismate -> CO2 + 2-Succinyl-5-enolpyruvyl-6-hydroxy-3-cyclohexene-1-carboxylate  (cytosol)

4. 2-succinyl-6-hydroxy-2,4-cyclohexadiene-1-carboxylate synthase (rxn11703), EC 4.2.99.20
   2-Succinyl-5-enolpyruvyl-6-hydroxy-3-cyclohexene-1-carboxylate -> Pyruvate + SHCHC  (cytosol)

5. O-succinylbenzoate-CoA synthase (rxn02832), EC 4.2.1.-, 4.2.1.113
   SHCHC -> H2O + Succinylbenzoate  (cytosol)

6. 2-octaprenyl-6-hydroxyphenol methylase (rxn03395), EC 2.1.1.64
   S-Adenosyl-L-methionine + 2-Octaprenyl-6-hydroxyphenol -> S-Adenosyl-homocysteine + H+ + 2-Octaprenyl-6-methoxyphenol  (cytosol)

7. 3-demethylubiquinone-9 3-o-methyltransferase (rxn11946), EC 2.1.1.64
   S-Adenosyl-L-methionine + 2-Octaprenyl-3-methyl-5-hydroxy-6-methoxy-1,4-benzoquinone <-> S-Adenosyl-homocysteine + Ubiquinone-8  (cytosol)

8. S-adenosyl-L-methionine:3-polyprenylcatechol 1-O-methyltransferase (rxn14029), EC 2.1.1.-
   S-Adenosyl-L-methionine + 3-Polyprenylcatechol <-> S-Adenosyl-homocysteine + 2-Polyprenyl-6-methoxyphenol  (cytosol)

9. rxn03397, EC 2.1.1.-
   S-Adenosyl-L-methionine + 2-Octaprenyl-6-methoxy-1,4-benzoquinone -> S-Adenosyl-homocysteine + H+ + 2-Octaprenyl-3-methyl-6-methoxy-1,4-benzoquinone  (cytosol)

10. rxn04674, EC 2.1.1.-
   S-Adenosyl-L-methionine + Demethylphylloquinone -> S-Adenosyl-homocysteine + H+ + Vitamin K1  (cytosol)

11. rxn05024, EC 4.1.3.36
   H+ + Succinylbenzoyl-CoA -> H2O + 1,4-Dihydroxy-2-naphthoyl-CoA  (cytosol)

12. s-adenosylmethione:2-demethylmenaquinol methyltransferase (rxn06831), EC 2.1.1.-
   S-Adenosyl-L-methionine + H+ + 2dmmq7 -> S-Adenosyl-homocysteine + mql7  (cytosol)